# Protein export - Bacillus velezensis SQR9
KEGG pathway bamy03060
Organism: Bacillus velezensis SQR9 (Prokaryotes > Bacteria > Bacilli > Bacillus)
Genes are placed on KEGG's reference pathway by orthology. The organism may not use every step.
Class: Genetic Information Processing > Folding, sorting and degradation

[Genes]
- secA (V529_35130): preprotein translocase subunit SecA [K03070; EC 7.4.2.8]
- secE (V529_01030): preprotein translocase subunit SecE [K03073]
- secG (V529_33530): preprotein translocase subunit SecG [K03075]
- secY (V529_01390): preprotein translocase subunit SecY [K03076]
- sipV (V529_10130): SipV [K03100; EC 3.4.21.89]
- sipT (V529_13720): SipT [K03100; EC 3.4.21.89]
- sipS (V529_24140): SipS [K03100; EC 3.4.21.89]
- lspA (V529_14830): lipoprotein signal peptidase [K03101; EC 3.4.23.36]
- ffh (V529_15380): Signal recognition 54 kDa protein SRP54 [K03106; EC 3.6.5.4]
- ftsY (V529_15350): fused signal recognition particle receptor [K03110]
- tatAD (V529_02570): sec-independent protein translocase protein TatA [K03116]
- tatAy (V529_05660): sec-independent protein translocase protein TatA [K03116]
- tatCD (V529_02580): sec-independent protein translocase protein TatC [K03118]
- tatCy (V529_05670): sec-independent protein translocase protein TatC [K03118]
- yajC (V529_27680): preprotein translocase subunit YajC [K03210]
- yqjG (V529_24920): YidC/Oxa1 family membrane protein insertase [K03217]
- spoIIIJ (V529_40770): YidC/Oxa1 family membrane protein insertase [K03217]
- secDF (V529_27630): SecD/SecF fusion protein [K12257]
- sipW (V529_25700): SipW [K13280; EC 3.4.21.89]
